Porphyrin and chlorophyll metabolism in an organism or community that the file does not name
Subsystem of modelFixedFinal (cristalzucsd/RhodopseudomonasPalustris), a genome-scale metabolic model of an organism or community that the file does not name. It holds 30 reactions and 19 genes.
The model file names no subsystems; reactions are grouped by the subsystem or pathway that their identifiers have in BiGG, VMH, KEGG or MetaCyc, so a group may be only a fragment of its pathway.

1. Heme oxygenase 1 (ferredoxin utilizing)
   3 O2 + 8 H+ + Protoheme + 6 Reduced ferredoxin → Fe2+ + 3 H2O + 6 Oxidized ferredoxin + Biliverdin cytosol + Carbon monoxide  (unknownCompartment4)
   Genes: RPE_RS06740

2. Phycocyanobilin:ferredoxin oxidoreductase
   4 H+ + Biliverdin cytosol + 4 Reduced ferredoxin → (3Z)-Phycocyanobilin + 4 Oxidized ferredoxin  (unknownCompartment4)
   Genes: RPE_RS06785 and RPE_RS06790 and RPE_RS06795 and RPE_RS06800

3. Transferrin: NAD+ oxidoreductase
   NADH + 2 Fe3+ ⇌ 2 Fe2+ + H+ + NAD+  (unknownCompartment4)

4. Protoporphyrinogen oxidase (aerobic)
   3 O2 + Protoporphyrinogen IX → Protoporphyrin + 3 Hydrogen peroxide  (unknownCompartment4)
   Genes: RPE_RS01895

5. Mg-protoporphyrin IX magnesium-lyase, EC 6.6.1.1
   Magnesium + H2O + Protoporphyrin + ATP → Phosphate + ADP + 3 H+ + Magnesium protoporphyrin  (unknownCompartment4)
   Genes: RPE_RS06590

6. S-adenosyl-L-methionine magnesium-protoporphyrin-IX O-methyltransferase
   Magnesium protoporphyrin + S-Adenosyl-L-methionine → S-Adenosyl-L-homocysteine + Magnesium protoporphyrin IX monomethyl ester  (unknownCompartment4)
   Genes: RPE_RS06805

7. Magnesium-protoporphyrin-IX 13-monomethyl ester,NADPH oxygen oxidoreductase (hydroxylating)
   O2 + H+ + Magnesium protoporphyrin IX monomethyl ester + NADPH → 13(1)-Hydroxy-magnesium-protoporphyrin IX 13-monomethyl ester + H2O + NADP+  (unknownCompartment4)
   Genes: RPE_RS06805

8. Magnesium-protoporphyrin-IX 13-monomethyl ester,NADPH oxygen oxidoreductase (hydroxylating), EC 1.14.13.81
   O2 + 13(1)-Hydroxy-magnesium-protoporphyrin IX 13-monomethyl ester + H+ + NADPH → 13(1)-Oxo-magnesium-protoporphyrin IX 13-monomethyl ester + 2 H2O + NADP+  (unknownCompartment4)
   Genes: RPE_RS06835

9. Magnesium-protoporphyrin-IX 13-monomethyl ester NADPH oxygen oxidoreductase (hydroxylating)
   O2 + 13(1)-Oxo-magnesium-protoporphyrin IX 13-monomethyl ester + H+ + NADPH → 2 H2O + NADP+ + Divinylprotochlorophyllide a  (unknownCompartment4)
   Genes: RPE_RS06805

10. Divinyl protochlorophyllide a 8-vinyl-reductase
   H+ + NADPH + Divinylprotochlorophyllide a → Protochlorophyllide + NADP+  (unknownCompartment4)
   Genes: RPE_RS19680

11. Light independent protochlorophyllide oxidoreductase
   Protochlorophyllide + 2 H2O + 2 ATP + 2 Reduced ferredoxin → 2 Phosphate + 2 ADP + 2 Oxidized ferredoxin + Chlorophyllide a  (unknownCompartment4)
   Genes: RPE_RS06785 Closed in the default model.

12. Chlorophyll a synthase, EC 2.5.1.62
   H+ + Phytyl diphosphate + Chlorophyllide a → Chlorophyll a + Diphosphate  (unknownCompartment4)
   Genes: RPE_RS06730

13. Protochlorophyllide excitation (430nm photon)
   Protochlorophyllide + Photon (420nm-440nm) → Excited protochlorophyllide  (unknownCompartment4)
   Genes: RPE_RS11915

14. Light dependent protochlorophyllide oxidoreductase
   H+ + NADPH + Excited protochlorophyllide → NADP+ + Chlorophyllide a  (unknownCompartment4)
   Genes: RPE_RS11915

15. Protochlorophyllide excitation (650nm photon)
   Protochlorophyllide + Photon (640nm-660nm) → Excited protochlorophyllide  (unknownCompartment4)
   Genes: RPE_RS11915

16. Protochlorophyllide oxidoreductase, EC 1.3.1.33
   Protochlorophyllide + H+ + NADPH → NADP+ + Chlorophyllide a  (unknownCompartment4)
   Genes: RPE_RS06730

17. Magnesium-protoporphyrin-IX 13-monomethyl ester NADPH oxygen oxidoreductase (hydroxylating), EC 1.14.13.81
   O2 + 13(1)-Oxo-magnesium-protoporphyrin IX 13-monomethyl ester + H+ + NADPH → 2 H2O + NADP+ + Divinylprotochlorophyllide  (unknownCompartment4)
   Genes: RPE_RS06835

18. Divinyl protochlorophyllide a 8-vinyl-reductase, EC 1.3.1.75
   H+ + NADPH + Divinylprotochlorophyllide → Protochlorophyllide + NADP+  (unknownCompartment4)
   Genes: RPE_RS19680

19. Magnesium-protoporphyrin-IX 13-monomethyl ester,NADPH
   13(1)-Hydroxy-magnesium-protoporphyrin IX 13-monomethyl ester + NADP+ → 13(1)-Oxo-magnesium-protoporphyrin IX 13-monomethyl ester + H+ + NADPH  (unknownCompartment4)
   Genes: RPE_RS19675

20. S-adenosyl-L-methionine magnesium-protoporphyrin-IX O-methyltransferase, EC 2.1.1.11
   Magnesium protoporphyrin + S-Adenosyl-L-methionine → S-Adenosyl-L-homocysteine + Magnesium protoporphyrin monomethyl ester  (unknownCompartment4)
   Genes: RPE_RS06805

21. magnesium-protoporphyrin-IX 13-monomethyl ester,NADPH oxygen oxidoreductase (hydroxylating), EC 1.14.13.81
   O2 + H+ + NADPH + Magnesium protoporphyrin monomethyl ester → 13(1)-Hydroxy-magnesium-protoporphyrin IX 13-monomethyl ester + H2O + NADP+  (unknownCompartment4)
   Genes: RPE_RS06835

22. magnesium-protoporphyrin-IX 13-monomethyl ester,NADPH h2o oxidoreductase (hydroxylating)
   H2O + NADP+ + Magnesium protoporphyrin monomethyl ester → 13(1)-Hydroxy-magnesium-protoporphyrin IX 13-monomethyl ester + H+ + NADPH  (unknownCompartment4)
   Genes: RPE_RS19675

23. Cob(I)yrinic acid a,c-diamide adenosyltransferase, EC 2.5.1.17
   H+ + Cob(I)yrinate a,c diamide + ATP → Inorganic triphosphate + Adenosyl cobyrinate diamide  (unknownCompartment4)
   Genes: RPE_RS11220 or RPE_RS11220

24. Precorrin-2 C20-methyltransferase, EC 2.1.1.130
   S-Adenosyl-L-methionine + Dihydrosirohydrochlorin → S-Adenosyl-L-homocysteine + H+ + Precorrin 3 A  (unknownCompartment4)
   Genes: RPE_RS11160

25. Precorrin-3B C17-methyltransferase, EC 2.1.1.131
   Precorrin 3B + S-Adenosyl-L-methionine → S-Adenosyl-L-homocysteine + 3 H+ + Precorrin 4  (unknownCompartment4)
   Genes: RPE_RS11155

26. Precorrin-4 C11-methyltransferase, EC 2.1.1.133
   S-Adenosyl-L-methionine + Precorrin 4 → S-Adenosyl-L-homocysteine + H+ + Precorrin 5  (unknownCompartment4)
   Genes: RPE_RS11135

27. Hydrogenobyrinate  <=> Hydrogenobyrinate a,c diamide
   Hydrogenobyrinate + H2O + 2 L-Glutamine + 2 ATP + Reduced ferredoxin → Hydrogenobyrinate a,c diamide + 2 ADP + H+ + 2 L-Glutamate + Oxidized ferredoxin + Diphosphate  (unknownCompartment4)
   Genes: RPE_RS10975

28. Uroporphyrinogen decarboxylase (uroporphyrinogen I), EC 4.1.1.37
   4 H+ + Uroporphyrinogen I → 4 CO2 + Coproporphyrinogen I  (unknownCompartment4)
   Genes: RPE_RS06625

29. Precorrin-6A reductase, EC 1.3.1.54
   Precorrin 6A + H+ + NADPH ⇌ Precorrin 6B + NADP+  (unknownCompartment4)

30. Precorrin-6Y C5,15-methyltransferase (decarboxylating), EC 2.1.1.132
   2 S-Adenosyl-L-methionine + Precorrin 6B → 2 S-Adenosyl-L-homocysteine + CO2 + 2 H+ + Precorrin 8  (unknownCompartment4)